Transport, periplasmatic in Klebsiella sp 4 1 44FAA (part 2 of 2)
Subsystem of AGORA2 Klebsiella sp 4 1 44FAA, a genome-scale metabolic model of Klebsiella sp 4 1 44FAA, version 2.01. It holds 426 reactions.
Reactions are grouped by the subsystem they have in other AGORA2 strains.

213. Gly-Cys ABC transporter, periplasmatic (GLYCYSabcpp)
   ATP [cytoplasm] + Gly-Cys [periplasm] + Water [cytoplasm] → ADP [cytoplasm] + Gly-Cys [cytoplasm] + proton [cytoplasm] + hydrogenphosphate [cytoplasm]

214. Glycerol diffusion extracellular to periplasm (GLYCtex)
   Glycerol [extracellular] ⇌ Glycerol [periplasm]

215. Glycerol Transport via Channel, periplasmatic (GLYCtpp)
   Glycerol [cytoplasm] ⇌ Glycerol [periplasm]

216. Glycyl-L-glutamine diffusion extracellular to periplasm (GLYGLNtex)
   Glycyl-L-glutamine [extracellular] ⇌ Glycyl-L-glutamine [periplasm]

217. Glycyl-L-glutamine transport via ABC system, periplasmatic (GLYGLNabcpp)
   ATP [cytoplasm] + Glycyl-L-glutamine [periplasm] + Water [cytoplasm] → ADP [cytoplasm] + Glycyl-L-glutamine [cytoplasm] + proton [cytoplasm] + hydrogenphosphate [cytoplasm]

218. Glycyl-L-glutamate diffusion extracellular to periplasm (GLYGLUtex)
   Glycyl-L-glutamate [extracellular] ⇌ Glycyl-L-glutamate [periplasm]

219. Glycyl-L-glutamate transport via ABC system, periplasmatic (GLYGLUabcpp)
   ATP [cytoplasm] + Glycyl-L-glutamate [periplasm] + Water [cytoplasm] → ADP [cytoplasm] + Glycyl-L-glutamate [cytoplasm] + proton [cytoplasm] + hydrogenphosphate [cytoplasm]

220. Glycylleucine diffusion extracellular to periplasm (GLYLEUtex)
   Glycylleucine [extracellular] ⇌ Glycylleucine [periplasm]

221. Transport of Glycylleucine by the Apical Pept1 Amino Acid Transporters, periplasmatic (GLYLEUPEPT1tcpp)
   Glycylleucine [periplasm] + proton [periplasm] → Glycylleucine [cytoplasm] + proton [cytoplasm]

222. Glycyl-L-methionine diffusion extracellular to periplasm (GLYMETtex)
   Glycyl-L-methionine [extracellular] ⇌ Glycyl-L-methionine [periplasm]

223. Glycyl-L-methionine transport via ABC system, periplasmatic (GLYMETabcpp)
   ATP [cytoplasm] + Glycyl-L-methionine [periplasm] + Water [cytoplasm] → ADP [cytoplasm] + Glycyl-L-methionine [cytoplasm] + proton [cytoplasm] + hydrogenphosphate [cytoplasm]

224. Glycylphenylalanine diffusion extracellular to periplasm (GLYPHEtex)
   Glycylphenylalanine [extracellular] ⇌ Glycylphenylalanine [periplasm]

225. Glycyl-L-phenylalanine transport via ABC system, periplasmatic (GLYPHEabcpp)
   ATP [cytoplasm] + Glycylphenylalanine [periplasm] + Water [cytoplasm] → ADP [cytoplasm] + Glycylphenylalanine [cytoplasm] + proton [cytoplasm] + hydrogenphosphate [cytoplasm]

226. Glycylproline diffusion extracellular to periplasm (GLYPROtex)
   Glycylproline [extracellular] ⇌ Glycylproline [periplasm]

227. Glycyl-L-proline transport via ABC system, periplasmatic (GLYPROabcpp)
   ATP [cytoplasm] + Glycylproline [periplasm] + Water [cytoplasm] → ADP [cytoplasm] + Glycylproline [cytoplasm] + proton [cytoplasm] + hydrogenphosphate [cytoplasm]

228. Glycyl-L-tyrosine diffusion extracellular to periplasm (GLYTYRtex)
   Glycyl-L-tyrosine [extracellular] ⇌ Glycyl-L-tyrosine [periplasm]

229. Glycyl-L-tyrosine transport via ABC system, periplasmatic (GLYTYRabcpp)
   ATP [cytoplasm] + Glycyl-L-tyrosine [periplasm] + Water [cytoplasm] → ADP [cytoplasm] + Glycyl-L-tyrosine [cytoplasm] + proton [cytoplasm] + hydrogenphosphate [cytoplasm]

230. Glycine diffusion extracellular to periplasm (GLYtex)
   Glycine [extracellular] ⇌ Glycine [periplasm]

231. Glycine Reversible Transport via Proton Symport, periplasmatic (GLYt2rpp)
   Glycine [periplasm] + proton [periplasm] ⇌ Glycine [cytoplasm] + proton [cytoplasm]

232. Guanosine diffusion extracellular to periplasm (GSNtex)
   Guanosine [extracellular] ⇌ Guanosine [periplasm]

233. Guanosine Transport in via Proton Symport Reversible, periplasmatic (GSNt2rpp)
   Guanosine [periplasm] + proton [periplasm] ⇌ Guanosine [cytoplasm] + proton [cytoplasm]

234. Water diffusion extracellular to periplasm (H2Otex)
   Water [extracellular] ⇌ Water [periplasm]

235. H2O Transport via Diffusion, periplasmatic (H2Otpp)
   Water [periplasm] ⇌ Water [cytoplasm]

236. hydrogen transport, periplasmatic (H2tdpp)
   Hydrogen [cytoplasm] ⇌ Hydrogen [periplasm]

237. Hydrogen diffusion extracellular to periplasm (H2tex)
   Hydrogen [extracellular] ⇌ Hydrogen [periplasm]

238. Hexadecanoate (n-C16:0) diffusion extracellular to periplasm (HDCAtex)
   Hexadecanoate (n-C16:0) [extracellular] ⇌ Hexadecanoate (n-C16:0) [periplasm]

239. Hexadecanoate transport via proton symport, periplasmatic (HDCAt2pp)
   proton [periplasm] + Hexadecanoate (n-C16:0) [periplasm] → proton [cytoplasm] + Hexadecanoate (n-C16:0) [cytoplasm]

240. hexanesulfonate diffusion extracellular to periplasm (HEXStex)
   hexanesulfonate [extracellular] ⇌ hexanesulfonate [periplasm]

241. hexanesulfonate transport via ABC system, periplasmatic (HEXSabcpp)
   ATP [cytoplasm] + Water [cytoplasm] + hexanesulfonate [periplasm] → ADP [cytoplasm] + proton [cytoplasm] + hexanesulfonate [cytoplasm] + hydrogenphosphate [cytoplasm]

242. Mercury (Hg+2) ABC transporter, periplasmatic (HG2abcpp)
   ATP [cytoplasm] + Water [cytoplasm] + Hg2+ [cytoplasm] → ADP [cytoplasm] + proton [cytoplasm] + Hg2+ [periplasm] + hydrogenphosphate [cytoplasm]

243. Hg2+ diffusion extracellular to periplasm (HG2tex)
   Hg2+ [extracellular] ⇌ Hg2+ [periplasm]

244. L-histidine diffusion extracellular to periplasm (HIS_Ltex)
   L-histidine [extracellular] ⇌ L-histidine [periplasm]

245. L-histidine transport via ABC system, periplasmatic (HISabcpp), EC 3.6.3.21
   ATP [cytoplasm] + Water [cytoplasm] + L-histidine [periplasm] → ADP [cytoplasm] + proton [cytoplasm] + L-histidine [cytoplasm] + hydrogenphosphate [cytoplasm]

246. Hypoxanthine diffusion extracellular to periplasm (HXANtex)
   Hypoxanthine [extracellular] ⇌ Hypoxanthine [periplasm]

247. Hypoxanthine transport irreversible, periplasmatic (HYXNtipp)
   Hypoxanthine [periplasm] → Hypoxanthine [cytoplasm]

248. proton diffusion extracellular to periplasm (Htex)
   proton [extracellular] ⇌ proton [periplasm]

249. L-isoleucine diffusion extracellular to periplasm (ILE_Ltex)
   L-isoleucine [extracellular] ⇌ L-isoleucine [periplasm]

250. L-isoleucine transport via ABC system, periplasmatic (ILEabcpp)
   ATP [cytoplasm] + Water [cytoplasm] + L-isoleucine [periplasm] → ADP [cytoplasm] + proton [cytoplasm] + L-isoleucine [cytoplasm] + hydrogenphosphate [cytoplasm]

251. L-isoleucine reversible transport via proton symport, periplasmatic (ILEt2rpp)
   proton [periplasm] + L-isoleucine [periplasm] ⇌ proton [cytoplasm] + L-isoleucine [cytoplasm]

252. Inosine diffusion extracellular to periplasm (INStex)
   Inosine [extracellular] ⇌ Inosine [periplasm]

253. Inosine Transport in via Proton Symport, Reversible, periplasmatic (INSt2pp)
   proton [periplasm] + Inosine [periplasm] ⇌ proton [cytoplasm] + Inosine [cytoplasm]

254. Isethionic acid diffusion extracellular to periplasm (ISETACtex)
   Isethionic acid [extracellular] ⇌ Isethionic acid [periplasm]

255. isethionate transport via ABC system, periplasmatic (ISETACabcpp)
   ATP [cytoplasm] + Water [cytoplasm] + Isethionic acid [periplasm] → ADP [cytoplasm] + proton [cytoplasm] + Isethionic acid [cytoplasm] + hydrogenphosphate [cytoplasm]

256. Isoniazid diffusion extracellular to periplasm (ISNZDtex)
   Isoniazid [extracellular] ⇌ Isoniazid [periplasm]

257. Isoniazid permease, periplasmatic (ISNZDppp)
   Isoniazid [periplasm] ⇌ Isoniazid [cytoplasm]

258. potassium diffusion extracellular to periplasm (Ktex)
   potassium [extracellular] ⇌ potassium [periplasm]

259. potassium transport via uniport reversible (facilitated diffusion), periplasmatic (Kt1rpp)
   potassium [periplasm] ⇌ potassium [cytoplasm]

260. potassium proton antiporter irreversible, periplasmatic (Kt3pp)
   proton [periplasm] + potassium [cytoplasm] → proton [cytoplasm] + potassium [periplasm]

261. Lactulose diffusion extracellular to periplasm (LACTLtex)
   Lactulose [extracellular] ⇌ Lactulose [periplasm]

262. Lactulose transport via proton symport, periplasmatic (LACTLtpp)
   proton [periplasm] + Lactulose [periplasm] ⇌ proton [cytoplasm] + Lactulose [cytoplasm]

263. D-lactate diffusion extracellular to periplasm (LAC_Dtex)
   D-lactate [extracellular] ⇌ D-lactate [periplasm]

264. D-Lactate Transport via Proton Symport, periplasmatic (D_LACt2pp)
   proton [periplasm] + D-lactate [periplasm] ⇌ proton [cytoplasm] + D-lactate [cytoplasm]

265. L-lactate diffusion extracellular to periplasm (LAC_Ltex)
   L-lactate [extracellular] ⇌ L-lactate [periplasm]

266. L-Lactate Reversible Transport via Proton Symport, periplasmatic (L_LACt2rpp)
   proton [periplasm] + L-lactate [periplasm] ⇌ proton [cytoplasm] + L-lactate [cytoplasm]

267. Lactose diffusion extracellular to periplasm (LCTStex)
   Lactose [extracellular] ⇌ Lactose [periplasm]

268. lactose transport via ABC system (import), periplasmatic (LCTSabcpp)
   ATP [cytoplasm] + Water [cytoplasm] + Lactose [periplasm] → ADP [cytoplasm] + proton [cytoplasm] + Lactose [cytoplasm] + hydrogenphosphate [cytoplasm]

269. Lactose transport via proton symport, periplasmatic (LCTStpp)
   proton [periplasm] + Lactose [periplasm] ⇌ proton [cytoplasm] + Lactose [cytoplasm]

270. L-cysteate(1-) diffusion extracellular to periplasm (LCYSTtex)
   L-cysteate(1-) [extracellular] ⇌ L-cysteate(1-) [periplasm]

271. L-cysteate transport via ABC system, periplasmatic (LCYSTabcpp)
   L-cysteate(1-) [periplasm] + ATP [cytoplasm] + Water [cytoplasm] → L-cysteate(1-) [cytoplasm] + ADP [cytoplasm] + proton [cytoplasm] + hydrogenphosphate [cytoplasm]

272. L-leucine diffusion extracellular to periplasm (LEU_Ltex)
   L-leucine [extracellular] ⇌ L-leucine [periplasm]

273. L-leucine transport via ABC system, periplasmatic (LEUabcpp)
   ATP [cytoplasm] + Water [cytoplasm] + L-leucine [periplasm] → ADP [cytoplasm] + proton [cytoplasm] + L-leucine [cytoplasm] + hydrogenphosphate [cytoplasm]

274. L-leucine reversible transport via proton symport, periplasmatic (LEUt2rpp)
   proton [periplasm] + L-leucine [periplasm] ⇌ proton [cytoplasm] + L-leucine [cytoplasm]

275. Maltohexaose diffusion extracellular to periplasm (MALTHXtex)
   Maltohexaose [extracellular] ⇌ Maltohexaose [periplasm]

276. maltohexaose transport via ABC system, periplasmatic (MALTHXabcpp)
   ATP [cytoplasm] + Water [cytoplasm] + Maltohexaose [periplasm] → ADP [cytoplasm] + proton [cytoplasm] + Maltohexaose [cytoplasm] + hydrogenphosphate [cytoplasm]

277. maltotriose diffusion extracellular to periplasm (MALTTRtex)
   maltotriose [extracellular] ⇌ maltotriose [periplasm]

278. Maltotriose transport via ABC system, periplasmatic (MALTTRabcpp), EC 3.6.3
   ATP [cytoplasm] + Water [cytoplasm] + maltotriose [periplasm] → ADP [cytoplasm] + proton [cytoplasm] + maltotriose [cytoplasm] + hydrogenphosphate [cytoplasm]

279. Maltose diffusion extracellular to periplasm (MALTtex)
   Maltose [extracellular] ⇌ Maltose [periplasm]

280. maltose transport via ABC system, periplasmatic (MALTabcpp), EC 3.6.3.19
   ATP [cytoplasm] + Water [cytoplasm] + Maltose [periplasm] → ADP [cytoplasm] + proton [cytoplasm] + Maltose [cytoplasm] + hydrogenphosphate [cytoplasm]

281. maltose transport via PEP:Pyr PTS, periplasmatic (MALTptspp)
   Maltose [periplasm] + Phosphoenolpyruvate [cytoplasm] → Maltose 6-phosphate [cytoplasm] + Pyruvate [cytoplasm]

282. (S)-malate(2-) diffusion extracellular to periplasm (MAL_Ltex)
   L-malate [extracellular] ⇌ L-malate [periplasm]

283. na1[c]/malate symporter, periplasmatic (MALNAtpp)
   L-malate [periplasm] + Sodium [periplasm] ⇌ L-malate [cytoplasm] + Sodium [cytoplasm]

284. L-malate reversible transport via proton symport, periplasmatic (MALt2rpp)
   proton [periplasm] + L-malate [periplasm] ⇌ proton [cytoplasm] + L-malate [cytoplasm]

285. Malate transport via proton symport (2 H), periplasmatic (MALt2_2pp)
   2 proton [periplasm] + L-malate [periplasm] → 2 proton [cytoplasm] + L-malate [cytoplasm]

286. D-Mannose 6-phosphate diffusion extracellular to periplasm (MAN6Ptex)
   D-Mannose 6-phosphate [extracellular] ⇌ D-Mannose 6-phosphate [periplasm]

287. Mannose-6-phosphate transport via phosphate antiport, periplasmatic (MAN6Pt6_2pp)
   D-Mannose 6-phosphate [periplasm] + 2 hydrogenphosphate [cytoplasm] → D-Mannose 6-phosphate [cytoplasm] + 2 hydrogenphosphate [periplasm]

288. mannotriose (beta-1,4) diffusion extracellular to periplasm (MANTRtex)
   mannotriose (beta-1,4) [extracellular] ⇌ mannotriose (beta-1,4) [periplasm]

289. mannotriose transport via ABC transporter, periplasmatic (MANTRabcpp)
   ATP [cytoplasm] + Water [cytoplasm] + mannotriose (beta-1,4) [periplasm] → ADP [cytoplasm] + proton [cytoplasm] + mannotriose (beta-1,4) [cytoplasm] + hydrogenphosphate [cytoplasm]

290. D-Mannose diffusion extracellular to periplasm (MANtex)
   D-Mannose [extracellular] ⇌ D-Mannose [periplasm]

291. mannose transport via ABC transporter, periplasmatic (MANabcpp)
   ATP [cytoplasm] + Water [cytoplasm] + D-Mannose [periplasm] → ADP [cytoplasm] + proton [cytoplasm] + D-Mannose [cytoplasm] + hydrogenphosphate [cytoplasm]

292. D-mannose transport via PEP:Pyr PTS, periplasmatic (MANptspp)
   D-Mannose [periplasm] + Phosphoenolpyruvate [cytoplasm] → D-Mannose 6-phosphate [cytoplasm] + Pyruvate [cytoplasm]

293. Melibiose diffusion extracellular to periplasm (MELIBtex)
   Melibiose [extracellular] ⇌ Melibiose [periplasm]

294. melibiose transport via ABC system (import), periplasmatic (MELIBabcpp)
   ATP [cytoplasm] + Water [cytoplasm] + Melibiose [periplasm] → ADP [cytoplasm] + proton [cytoplasm] + Melibiose [cytoplasm] + hydrogenphosphate [cytoplasm]

295. Melibiose transport in via symport, reversible, periplasmatic (MELIBt2rpp)
   proton [periplasm] + Melibiose [periplasm] ⇌ proton [cytoplasm] + Melibiose [cytoplasm]

296. L-methionyl-L-alanine diffusion extracellular to periplasm (METALAtex)
   L-methionyl-L-alanine [extracellular] ⇌ L-methionyl-L-alanine [periplasm]

297. L-methionyl-L-alanine transport via ABC system, periplasmatic (METALAabcpp)
   ATP [cytoplasm] + Water [cytoplasm] + L-methionyl-L-alanine [periplasm] → ADP [cytoplasm] + proton [cytoplasm] + L-methionyl-L-alanine [cytoplasm] + hydrogenphosphate [cytoplasm]

298. L-methionine-R-sulfoxide diffusion extracellular to periplasm (METSOX_R_Ltex)
   L-methionine-R-sulfoxide [extracellular] ⇌ L-methionine-R-sulfoxide [periplasm]

299. L-methionine R-oxide transport via ABC system, periplasmatic (METSOX2abcpp)
   ATP [cytoplasm] + Water [cytoplasm] + L-methionine-R-sulfoxide [periplasm] → ADP [cytoplasm] + proton [cytoplasm] + L-methionine-R-sulfoxide [cytoplasm] + hydrogenphosphate [cytoplasm]

300. L-Methionine Sulfoxide diffusion extracellular to periplasm (METSOX_S_Ltex)
   L-Methionine Sulfoxide [extracellular] ⇌ L-Methionine Sulfoxide [periplasm]

301. L-methionine S-oxide transport via ABC system, periplasmatic (METSOX1abcpp)
   ATP [cytoplasm] + Water [cytoplasm] + L-Methionine Sulfoxide [periplasm] → ADP [cytoplasm] + proton [cytoplasm] + L-Methionine Sulfoxide [cytoplasm] + hydrogenphosphate [cytoplasm]

302. D-Methionine diffusion extracellular to periplasm (MET_Dtex)
   D-Methionine [extracellular] ⇌ D-Methionine [periplasm]

303. D-methionine transport via ABC system, periplasmatic (METDabcpp)
   ATP [cytoplasm] + Water [cytoplasm] + D-Methionine [periplasm] → ADP [cytoplasm] + proton [cytoplasm] + D-Methionine [cytoplasm] + hydrogenphosphate [cytoplasm]

304. L-methionine diffusion extracellular to periplasm (MET_Ltex)
   L-methionine [extracellular] ⇌ L-methionine [periplasm]

305. L-methionine transport via ABC system, periplasmatic (METabcpp)
   ATP [cytoplasm] + Water [cytoplasm] + L-methionine [periplasm] → ADP [cytoplasm] + proton [cytoplasm] + L-methionine [cytoplasm] + hydrogenphosphate [cytoplasm]

306. magnesium diffusion extracellular to periplasm (MG2tex)
   magnesium [extracellular] ⇌ magnesium [periplasm]

307. magnesium transport via ABC system, periplasmatic (MG2abcpp)
   ATP [cytoplasm] + Water [cytoplasm] + magnesium [periplasm] → ADP [cytoplasm] + proton [cytoplasm] + magnesium [cytoplasm] + hydrogenphosphate [cytoplasm]

308. magnesium transport in/out via permease (no H+), periplasmatic (MGt5pp)
   magnesium [cytoplasm] ⇌ magnesium [periplasm]

309. Mn2+ diffusion extracellular to periplasm (MN2tex)
   Mn2+ [extracellular] ⇌ Mn2+ [periplasm]

310. manganese transport via ABC system, periplasmatic (MNabcpp)
   ATP [cytoplasm] + Water [cytoplasm] + Mn2+ [periplasm] → ADP [cytoplasm] + proton [cytoplasm] + Mn2+ [cytoplasm] + hydrogenphosphate [cytoplasm]

311. manganese transport in via proton symport, periplasmatic (MNt2pp)
   proton [periplasm] + Mn2+ [periplasm] → proton [cytoplasm] + Mn2+ [cytoplasm]

312. D-Mannitol diffusion extracellular to periplasm (MNLtex)
   D-Mannitol [extracellular] ⇌ D-Mannitol [periplasm]

313. mannitol transport via PEP:Pyr PTS, periplasmatic (MNLptspp)
   D-Mannitol [periplasm] + Phosphoenolpyruvate [cytoplasm] → D-Mannitol 1-phosphate [cytoplasm] + Pyruvate [cytoplasm]

314. 3-(n-Morpholino)Propanesulfonic Acid diffusion extracellular to periplasm (MOPStex)
   3-(n-Morpholino)Propanesulfonic Acid [extracellular] ⇌ 3-(n-Morpholino)Propanesulfonic Acid [periplasm]

315. MOPS transport via ABC system, periplasmatic (MOPSabcpp)
   ATP [cytoplasm] + Water [cytoplasm] + 3-(n-Morpholino)Propanesulfonic Acid [periplasm] → ADP [cytoplasm] + proton [cytoplasm] + 3-(n-Morpholino)Propanesulfonic Acid [cytoplasm] + hydrogenphosphate [cytoplasm]

316. methanesulfonate diffusion extracellular to periplasm (MSO3tex)
   methanesulfonate [extracellular] ⇌ methanesulfonate [periplasm]

317. methanesulfonate transport via ABC system (periplasm), periplasmatic (MSO3abcpp)
   ATP [cytoplasm] + Water [cytoplasm] + methanesulfonate [periplasm] → ADP [cytoplasm] + proton [cytoplasm] + methanesulfonate [cytoplasm] + hydrogenphosphate [cytoplasm]

318. Sodium diffusion extracellular to periplasm (NA1tex)
   Sodium [extracellular] ⇌ Sodium [periplasm]

319. sodium transport out via proton antiport, periplasmatic (NAt3pp)
   proton [periplasm] + Sodium [cytoplasm] → proton [cytoplasm] + Sodium [periplasm]

320. Nitrosochloramphenicol diffusion extracellular to periplasm (NCHLPHNCLtex)
   Nitrosochloramphenicol [extracellular] ⇌ Nitrosochloramphenicol [periplasm]

321. Transport of Ammonium ion, periplasmatic (NH4tbpp)
   Ammonium [periplasm] ⇌ Ammonium [cytoplasm]

322. Ammonium diffusion extracellular to periplasm (NH4tex)
   Ammonium [extracellular] ⇌ Ammonium [periplasm]

323. nickel diffusion extracellular to periplasm (NI2tex)
   nickel [extracellular] ⇌ nickel [periplasm]

324. nickel transport via ABC system, periplasmatic (NIabcpp)
   ATP [cytoplasm] + Water [cytoplasm] + nickel [periplasm] → ADP [cytoplasm] + proton [cytoplasm] + nickel [cytoplasm] + hydrogenphosphate [cytoplasm]

325. NMN diffusion extracellular to periplasm (NMNtex)
   NMN [extracellular] ⇌ NMN [periplasm]

326. NMN permease, periplasmatic (NMNPpp)
   NMN [periplasm] → NMN [cytoplasm]

327. Nitrite diffusion extracellular to periplasm (NO2tex)
   Nitrite [extracellular] ⇌ Nitrite [periplasm]

328. nitrite transport in via proton symport, reversible, periplasmatic (NO2t2rpp)
   proton [periplasm] + Nitrite [periplasm] ⇌ proton [cytoplasm] + Nitrite [cytoplasm]

329. Nitrate diffusion extracellular to periplasm (NO3tex)
   Nitrate [extracellular] ⇌ Nitrate [periplasm]

330. nitrate transport via ABC system, periplasmatic (NO3abcpp), EC 3.6.3.26
   ATP [cytoplasm] + Water [cytoplasm] + Nitrate [periplasm] → ADP [cytoplasm] + proton [cytoplasm] + Nitrate [cytoplasm] + hydrogenphosphate [cytoplasm]

331. nitrate transport in via proton symport, periplasmatic (NO3t2pp)
   proton [periplasm] + Nitrate [periplasm] → proton [cytoplasm] + Nitrate [cytoplasm]

332. Nitrazepam, Benzalin, Neozepam diffusion extracellular to periplasm (NZPtex)
   Nitrazepam, Benzalin, Neozepam [extracellular] ⇌ Nitrazepam, Benzalin, Neozepam [periplasm]

333. O2 transport in via diffusion, periplasmatic (O2t5ipp)
   O2 [periplasm] → O2 [cytoplasm]

334. O2 diffusion extracellular to periplasm (O2tex)
   O2 [extracellular] ⇌ O2 [periplasm]

335. octadecanoate (n-C18:0) diffusion extracellular to periplasm (OCDCAtex)
   octadecanoate (n-C18:0) [extracellular] ⇌ octadecanoate (n-C18:0) [periplasm]

336. Octadecanoate transport via proton symport, periplasmatic (OCDCAt2pp)
   proton [periplasm] + octadecanoate (n-C18:0) [periplasm] → proton [cytoplasm] + octadecanoate (n-C18:0) [cytoplasm]

337. Oxalate secretion by diffusion, periplasmatic (OXAtepp)
   oxalate(2-) [cytoplasm] → oxalate(2-) [periplasm]

338. oxalate(2-) diffusion extracellular to periplasm (OXAtex)
   oxalate(2-) [extracellular] ⇌ oxalate(2-) [periplasm]

339. Lead diffusion extracellular to periplasm (PBtex)
   Lead [extracellular] ⇌ Lead [periplasm]

340. Lead (Pb+2) ABC transporter, periplasmatic (PBtpp)
   ATP [cytoplasm] + Water [cytoplasm] + Lead [cytoplasm] → ADP [cytoplasm] + proton [cytoplasm] + Lead [periplasm] + hydrogenphosphate [cytoplasm]

341. Protoheme diffusion extracellular to periplasm (PHEMEtex)
   Protoheme [extracellular] ⇌ Protoheme [periplasm]

342. Heme transport via ABC system, periplasmatic (HEMEtipp)
   ATP [cytoplasm] + Water [cytoplasm] + Protoheme [periplasm] → ADP [cytoplasm] + proton [cytoplasm] + Protoheme [cytoplasm] + hydrogenphosphate [cytoplasm]

343. L-phenylalanine diffusion extracellular to periplasm (PHE_Ltex)
   L-phenylalanine [extracellular] ⇌ L-phenylalanine [periplasm]

344. L-phenylalanine reversible transport via proton symport, periplasmatic (PHEt2rpp)
   proton [periplasm] + L-phenylalanine [periplasm] ⇌ proton [cytoplasm] + L-phenylalanine [cytoplasm]

345. phosphate transport via ABC system, periplasmatic (PIabcpp)
   ATP [cytoplasm] + Water [cytoplasm] + hydrogenphosphate [periplasm] → ADP [cytoplasm] + proton [cytoplasm] + 2 hydrogenphosphate [cytoplasm]

346. PIt6b irreversible, periplasmatic (PIt6bipp)
   proton [periplasm] + hydrogenphosphate [periplasm] → proton [cytoplasm] + hydrogenphosphate [cytoplasm]

347. PIt7ir, periplasmatic (PIt7irpp)
   3 Sodium [periplasm] + hydrogenphosphate [periplasm] → 3 Sodium [cytoplasm] + hydrogenphosphate [cytoplasm]

348. hydrogenphosphate diffusion extracellular to periplasm (PItex)
   hydrogenphosphate [extracellular] ⇌ hydrogenphosphate [periplasm]

349. Diphosphate export via proton symport, periplasmatic (PPIt2epp)
   proton [cytoplasm] + Diphosphate [cytoplasm] → proton [periplasm] + Diphosphate [periplasm]

350. Diphosphate diffusion extracellular to periplasm (PPItex)
   Diphosphate [extracellular] ⇌ Diphosphate [periplasm]

351. Phenylpropanoate diffusion extracellular to periplasm (PPPNtex)
   Phenylpropanoate [extracellular] ⇌ Phenylpropanoate [periplasm]

352. 3-phenylpropionate transport via proton symport, reversible, periplasmatic (PPPNt2rpp)
   proton [periplasm] + Phenylpropanoate [periplasm] ⇌ proton [cytoplasm] + Phenylpropanoate [cytoplasm]

353. L-proline diffusion extracellular to periplasm (PRO_Ltex)
   L-proline [extracellular] ⇌ L-proline [periplasm]

354. Transport of Proline via Pat4, periplasmatic (PROPAT4tepp)
   L-proline [periplasm] ⇌ L-proline [cytoplasm]

355. L-proline transport via ABC system, periplasmatic (PROabcpp)
   ATP [cytoplasm] + Water [cytoplasm] + L-proline [periplasm] → ADP [cytoplasm] + proton [cytoplasm] + hydrogenphosphate [cytoplasm] + L-proline [cytoplasm]

356. L proline transport in via proton symport, periplasmatic (PROt2pp)
   proton [periplasm] + L-proline [periplasm] → proton [cytoplasm] + L-proline [cytoplasm]

357. Na+/Proline-L Symporter, periplasmatic (PROt4pp)
   Sodium [periplasm] + L-proline [periplasm] → Sodium [cytoplasm] + L-proline [cytoplasm]

358. Putrescine diffusion extracellular to periplasm (PTRCtex)
   Putrescine [extracellular] ⇌ Putrescine [periplasm]

359. Putrescine-ABC transport, periplasmatic (PTRCabcpp), EC 3.6.3.31
   ATP [cytoplasm] + Water [cytoplasm] + Putrescine [periplasm] → ADP [cytoplasm] + proton [cytoplasm] + hydrogenphosphate [cytoplasm] + Putrescine [cytoplasm]

360. R406 diffusion extracellular to periplasm (R406tex)
   R406 [extracellular] ⇌ R406 [periplasm]

361. R788 (Fostamatinib) diffusion extracellular to periplasm (R788tex)
   R788 (Fostamatinib) [extracellular] ⇌ R788 (Fostamatinib) [periplasm]

362. Raffinose diffusion extracellular to periplasm (RAFFINtex)
   Raffinose [extracellular] ⇌ Raffinose [periplasm]

363. raffinose transport via ABC system (import), periplasmatic (RAFFabcpp)
   ATP [cytoplasm] + Water [cytoplasm] + Raffinose [periplasm] → ADP [cytoplasm] + proton [cytoplasm] + hydrogenphosphate [cytoplasm] + Raffinose [cytoplasm]

364. D-ribose diffusion extracellular to periplasm (RIB_Dtex)
   D-ribose [extracellular] ⇌ D-ribose [periplasm]

365. D-ribose transport via ABC system, periplasmatic (RIBabcpp), EC 3.6.3.17
   ATP [cytoplasm] + Water [cytoplasm] + D-ribose [periplasm] → ADP [cytoplasm] + proton [cytoplasm] + hydrogenphosphate [cytoplasm] + D-ribose [cytoplasm]

366. D-ribose transport out via ABC system, periplasmatic (RIBABCtepp)
   ATP [cytoplasm] + Water [cytoplasm] + D-ribose [cytoplasm] → ADP [cytoplasm] + proton [cytoplasm] + hydrogenphosphate [cytoplasm] + D-ribose [periplasm]

367. L-Rhamnose diffusion extracellular to periplasm (RMNtex)
   L-Rhamnose [extracellular] ⇌ L-Rhamnose [periplasm]

368. L-rhamnose transport via proton symport, periplasmatic (RMNt2pp)
   proton [periplasm] + L-Rhamnose [periplasm] ⇌ proton [cytoplasm] + L-Rhamnose [cytoplasm]

369. Salicin diffusion extracellular to periplasm (SALCNtex)
   Salicin [extracellular] ⇌ Salicin [periplasm]

370. salicin transport via PEP:Pyr PTS, periplasmatic (SALCptspp)
   Phosphoenolpyruvate [cytoplasm] + Salicin [periplasm] → Pyruvate [cytoplasm] + Salicin 6-phosphate [cytoplasm]

371. D-glucitol diffusion extracellular to periplasm (SBT_Dtex)
   D-glucitol [extracellular] ⇌ D-glucitol [periplasm]

372. D sorbitol transport via PEPPyr PTS, periplasmatic (SBTptspp)
   Phosphoenolpyruvate [cytoplasm] + D-glucitol [periplasm] → Pyruvate [cytoplasm] + D-Sorbitol 6-phosphate [cytoplasm]

373. D-serine diffusion extracellular to periplasm (SER_Dtex)
   D-serine [extracellular] ⇌ D-serine [periplasm]

374. d_Serine transport via proton symport, periplasmatic (DSERt2rpp)
   proton [periplasm] + D-serine [periplasm] ⇌ proton [cytoplasm] + D-serine [cytoplasm]

375. L-serine diffusion extracellular to periplasm (SER_Ltex)
   L-serine [extracellular] ⇌ L-serine [periplasm]

376. L-serine reversible transport via proton symport, periplasmatic (SERt2rpp)
   proton [periplasm] + L-serine [periplasm] ⇌ proton [cytoplasm] + L-serine [cytoplasm]

377. Siroheme diffusion extracellular to periplasm (SHEMEtex)
   Siroheme [extracellular] ⇌ Siroheme [periplasm]

378. Siroheme transport via ABC system, periplasmatic (SHEMEabcpp)
   ATP [cytoplasm] + Water [cytoplasm] + Siroheme [periplasm] → ADP [cytoplasm] + proton [cytoplasm] + hydrogenphosphate [cytoplasm] + Siroheme [cytoplasm]

379. sulfate diffusion extracellular to periplasm (SO4tex)
   sulfate [extracellular] ⇌ sulfate [periplasm]

380. sulfate transport in via proton symport, periplasmatic (SO4t2pp)
   proton [periplasm] + sulfate [periplasm] ⇌ proton [cytoplasm] + sulfate [cytoplasm]

381. sulfate transport via ABC system, periplasmatic (SULabcpp), EC 3.6.3.25
   ATP [cytoplasm] + Water [cytoplasm] + sulfate [periplasm] → ADP [cytoplasm] + proton [cytoplasm] + hydrogenphosphate [cytoplasm] + sulfate [cytoplasm]

382. Spermidine diffusion extracellular to periplasm (SPMDtex)
   Spermidine [extracellular] ⇌ Spermidine [periplasm]

383. spermidine transport via ABC system, periplasmatic (SPMDabcpp), EC 3.6.3.31
   ATP [cytoplasm] + Water [cytoplasm] + Spermidine [periplasm] → ADP [cytoplasm] + proton [cytoplasm] + hydrogenphosphate [cytoplasm] + Spermidine [cytoplasm]

384. Succinate diffusion extracellular to periplasm (SUCCtex)
   Succinate [extracellular] ⇌ Succinate [periplasm]

385. succinate transport via proton symport (2 H), periplasmatic (SUCCt2_2pp)
   2 proton [periplasm] + Succinate [periplasm] → 2 proton [cytoplasm] + Succinate [cytoplasm]

386. Succinate transport via diffusion, periplasmatic (SUCCtpp)
   Succinate [cytoplasm] ⇌ Succinate [periplasm]

387. Succintate transport via proton symport (3 H), periplasmatic (SUCCt2_3pp)
   3 proton [periplasm] + Succinate [periplasm] → 3 proton [cytoplasm] + Succinate [cytoplasm]

388. Sucrose diffusion extracellular to periplasm (SUCRtex)
   Sucrose [extracellular] ⇌ Sucrose [periplasm]

389. sucrose transport via PEP:Pyr PTS, periplasmatic (SUCptspp)
   Phosphoenolpyruvate [cytoplasm] + Sucrose [periplasm] → Pyruvate [cytoplasm] + Sucrose 6-phosphate [cytoplasm]

390. sulfoacetate diffusion extracellular to periplasm (SULFACtex)
   sulfoacetate [extracellular] ⇌ sulfoacetate [periplasm]

391. sulfoacetate transport via ABC system, periplasmatic (SULFACabcpp)
   ATP [cytoplasm] + Water [cytoplasm] + sulfoacetate [periplasm] → ADP [cytoplasm] + proton [cytoplasm] + hydrogenphosphate [cytoplasm] + sulfoacetate [cytoplasm]

392. Taurine diffusion extracellular to periplasm (TAURtex)
   Taurine [extracellular] ⇌ Taurine [periplasm]

393. taurine transport via ABC system, periplasmatic (TAURabcpp), EC 3.6.3.36
   ATP [cytoplasm] + Water [cytoplasm] + Taurine [periplasm] → ADP [cytoplasm] + proton [cytoplasm] + hydrogenphosphate [cytoplasm] + Taurine [cytoplasm]

394. Thiamin diffusion extracellular to periplasm (THMtex)
   Thiamin [extracellular] ⇌ Thiamin [periplasm]

395. thiamine transport via ABC system, periplasmatic (THMabcpp)
   ATP [cytoplasm] + Water [cytoplasm] + Thiamin [periplasm] → ADP [cytoplasm] + proton [cytoplasm] + hydrogenphosphate [cytoplasm] + Thiamin [cytoplasm]

396. Thiamine Transport in via Proton Antiport, periplasmatic (THMt3pp)
   proton [cytoplasm] + Thiamin [periplasm] ⇌ proton [periplasm] + Thiamin [cytoplasm]

397. L-threonine diffusion extracellular to periplasm (THR_Ltex)
   L-threonine [extracellular] ⇌ L-threonine [periplasm]

398. L-threonine reversible transport via proton symport, periplasmatic (THRt2rpp)
   proton [periplasm] + L-threonine [periplasm] ⇌ proton [cytoplasm] + L-threonine [cytoplasm]

399. Thymidine diffusion extracellular to periplasm (THYMDtex)
   Thymidine [extracellular] ⇌ Thymidine [periplasm]

400. Thymidine Transport in via Proton Symport Reversible, periplasmatic (THMDt2rpp)
   proton [periplasm] + Thymidine [periplasm] ⇌ proton [cytoplasm] + Thymidine [cytoplasm]

401. Trehalose diffusion extracellular to periplasm (TREtex)
   Trehalose [extracellular] ⇌ Trehalose [periplasm]

402. trehalose transport via PEP:Pyr PTS, periplasmatic (TREptspp), EC 2.7.1.69
   Phosphoenolpyruvate [cytoplasm] + Trehalose [periplasm] → Pyruvate [cytoplasm] + alpha,alpha-Trehalose 6-phosphate [cytoplasm]

403. L-tryptophan diffusion extracellular to periplasm (TRP_Ltex)
   L-tryptophan [extracellular] ⇌ L-tryptophan [periplasm]

404. L-tryptophan reversible transport via proton symport, periplasmatic (TRPt2rpp)
   proton [periplasm] + L-tryptophan [periplasm] ⇌ proton [cytoplasm] + L-tryptophan [cytoplasm]

405. thiosulfate(2-) diffusion extracellular to periplasm (TSULtex)
   thiosulfate(2-) [extracellular] ⇌ thiosulfate(2-) [periplasm]

406. thiosulfate transport via ABC system, periplasmatic (TSULabcpp), EC 3.6.3.25
   ATP [cytoplasm] + Water [cytoplasm] + thiosulfate(2-) [periplasm] → ADP [cytoplasm] + proton [cytoplasm] + hydrogenphosphate [cytoplasm] + thiosulfate(2-) [cytoplasm]

407. tetradecanoate (n-C14:0) diffusion extracellular to periplasm (TTDCAtex)
   tetradecanoate (n-C14:0) [extracellular] ⇌ tetradecanoate (n-C14:0) [periplasm]

408. Tetradecanoate transport via proton symport, periplasmatic (TTDCAt2pp)
   proton [periplasm] + tetradecanoate (n-C14:0) [periplasm] → proton [cytoplasm] + tetradecanoate (n-C14:0) [cytoplasm]

409. L-tyrosine diffusion extracellular to periplasm (TYR_Ltex)
   L-tyrosine [extracellular] ⇌ L-tyrosine [periplasm]

410. L-tyrosine reversible transport via proton symport, periplasmatic (TYRt2rpp)
   proton [periplasm] + L-tyrosine [periplasm] ⇌ proton [cytoplasm] + L-tyrosine [cytoplasm]

411. uracil diffusion extracellular to periplasm (URAtex)
   uracil [extracellular] ⇌ uracil [periplasm]

412. uracil transport in via proton symport, periplasmatic (URAt2pp)
   proton [periplasm] + uracil [periplasm] → proton [cytoplasm] + uracil [cytoplasm]

413. Urea diffusion extracellular to periplasm (UREAtex)
   Urea [extracellular] ⇌ Urea [periplasm]

414. Urea Transport via Facilitate Diffusion, periplasmatic (UREAtpp)
   Urea [periplasm] ⇌ Urea [cytoplasm]

415. Uridine diffusion extracellular to periplasm (URItex)
   Uridine [extracellular] ⇌ Uridine [periplasm]

416. Uridine Transport in via Proton Symport Reversible, periplasmatic (URIt2rpp)
   proton [periplasm] + Uridine [periplasm] ⇌ proton [cytoplasm] + Uridine [cytoplasm]

417. L-valine diffusion extracellular to periplasm (VAL_Ltex)
   L-valine [extracellular] ⇌ L-valine [periplasm]

418. L-valine transport via ABC system, periplasmatic (VALabcpp)
   ATP [cytoplasm] + Water [cytoplasm] + L-valine [periplasm] → ADP [cytoplasm] + proton [cytoplasm] + hydrogenphosphate [cytoplasm] + L-valine [cytoplasm]

419. L-valine reversible transport via proton symport, periplasmatic (VALt2rpp)
   proton [periplasm] + L-valine [periplasm] ⇌ proton [cytoplasm] + L-valine [cytoplasm]

420. Xanthine diffusion extracellular to periplasm (XANtex)
   Xanthine [extracellular] ⇌ Xanthine [periplasm]

421. xanthine transport in via proton symport, periplasmatic (XANt2pp)
   proton [periplasm] + Xanthine [periplasm] → proton [cytoplasm] + Xanthine [cytoplasm]

422. aldehydo-D-xylose diffusion extracellular to periplasm (XYL_Dtex)
   aldehydo-D-xylose [extracellular] ⇌ aldehydo-D-xylose [periplasm]

423. D-xylose transport via ABC system, periplasmatic (XYLabcpp)
   ATP [cytoplasm] + Water [cytoplasm] + aldehydo-D-xylose [periplasm] → ADP [cytoplasm] + proton [cytoplasm] + hydrogenphosphate [cytoplasm] + aldehydo-D-xylose [cytoplasm]

424. D-Xylose Reversible Transport, periplasmatic (XYLtpp)
   aldehydo-D-xylose [periplasm] ⇌ aldehydo-D-xylose [cytoplasm]

425. Zinc diffusion extracellular to periplasm (ZN2tex)
   Zinc [extracellular] ⇌ Zinc [periplasm]

426. zinc transport via ABC system, periplasmatic (ZNabcpp), EC 3.6.3.5
   ATP [cytoplasm] + Water [cytoplasm] + Zinc [periplasm] → ADP [cytoplasm] + proton [cytoplasm] + hydrogenphosphate [cytoplasm] + Zinc [cytoplasm]